Pathway: Metabolic pathways - Corynebacterium simulans (part 4 of 6)
KEGG pathway csp01100
Organism: Corynebacterium simulans (Prokaryotes > Bacteria > Actinomycetota > Corynebacterium)
Derived from the reference map by orthology, which does not show that the pathway is active here.

[Adenine ribonucleotide degradation, AMP => Urate (module M00958, partly present)]
6) Hypoxanthine <=> Xanthine. Reaction R01768 or R01769. No gene is listed for this step.
7) Xanthine <=> Urate. Reaction R02103 or R02107. No gene is listed for this step.

[Phenylalanine biosynthesis, chorismate => phenylpyruvate => phenylalanine (module M00024, partly present)]
1) Chorismate <=> Prephenate (R01715, EC 5.4.99.5). Catalysed by chorismate mutase: WM42_0565.
2) Prephenate <=> Phenylpyruvate. Prephenate <=> Phenylpyruvate + H2O + CO2 (R01373, EC 4.2.1.51). Catalysed by prephenate dehydratase: WM42_1618.
3) Phenylpyruvate <=> L-Phenylalanine. L-Phenylalanine + 2-Oxoglutarate <=> Phenylpyruvate + L-Glutamate (R00694, EC 2.6.1.9). Catalysed by histidinol-phosphate aminotransferase: WM42_0720, WM42_1243, WM42_2325.

[Tyrosine biosynthesis, chorismate => HPP => tyrosine (module M00025, partly present)]
1) Chorismate <=> Prephenate. Reaction R01715 (WM42_0565), as in step 1 of module M00024.
2) Prephenate <=> 3-(4-Hydroxyphenyl)pyruvate. Prephenate + NAD+ <=> 3-(4-Hydroxyphenyl)pyruvate + CO2 + NADH + H+ (R01728, EC 1.3.1.12). Catalysed by prephenate dehydrogenase: WM42_1223.
3) 3-(4-Hydroxyphenyl)pyruvate <=> L-Tyrosine. L-Tyrosine + 2-Oxoglutarate <=> 3-(4-Hydroxyphenyl)pyruvate + L-Glutamate (R00734, EC 2.6.1.9). Catalysed by histidinol-phosphate aminotransferase: WM42_0720, WM42_1243, WM42_2325.

[GABA (gamma-Aminobutyrate) shunt (module M00027, partly present)]
1) L-Glutamate <=> 4-Aminobutanoate. Reaction R00261. No gene is listed for this step.
2) 4-Aminobutanoate <=> Succinate semialdehyde. 4-Aminobutanoate + 2-Oxoglutarate <=> Succinate semialdehyde + L-Glutamate (R01648, EC 2.6.1.19). Catalysed by 4-aminobutyrate aminotransferase / (S)-3-amino-2-methylpropionate transaminase / 5-aminovalerate transaminase: gabT (WM42_0732).
3) Succinate semialdehyde <=> Succinate. Succinate semialdehyde + NAD+ + H2O <=> Succinate + NADH + H+ (R00713, EC 1.2.1.16). Catalysed by succinate-semialdehyde dehydrogenase / glutarate-semialdehyde dehydrogenase: WM42_0425, WM42_0725, WM42_0731, WM42_1238, WM42_1483. Alternatively: Succinate semialdehyde + NADP+ + H2O <=> Succinate + NADPH + H+ (R00714, EC 1.2.1.16, 1.2.1.79). Catalysed by succinate-semialdehyde dehydrogenase / glutarate-semialdehyde dehydrogenase: WM42_0425, WM42_0725, WM42_0731, WM42_1238, WM42_1483.

[Pantothenate biosynthesis, valine/L-aspartate => pantothenate (module M00119, partly present)]
1) L-Valine <=> 3-Methyl-2-oxobutanoic acid. Reaction R01214 (ilvE), as in step 5 of module M00019.
2) 3-Methyl-2-oxobutanoic acid <=> 2-Dehydropantoate. Reaction R01226. No gene is listed for this step.
3) 2-Dehydropantoate <=> (R)-Pantoate. (R)-Pantoate + NADP+ <=> 2-Dehydropantoate + NADPH + H+ (R02472, EC 1.1.1.169). Catalysed by 2-dehydropantoate 2-reductase: WM42_1764.
4) New starting compound: L-Aspartate <=> beta-Alanine. Reaction R00489. No gene is listed for this step.
5) (R)-Pantoate + beta-Alanine <=> Pantothenate. ATP + (R)-Pantoate + beta-Alanine <=> AMP + Diphosphate + Pantothenate (R02473, EC 6.3.2.1). Catalysed by pantoate--beta-alanine ligase: panC (WM42_1763).

[Assimilatory sulfate reduction, sulfate => H2S (module M00176, partly present)]
1) Sulfate <=> Adenylyl sulfate. ATP + Sulfate <=> Diphosphate + Adenylyl sulfate (R00529, EC 2.7.7.4). Catalysed by sulfate adenylyltransferase subunit 1: cysN (WM42_1681); sulfate adenylyltransferase subunit 2: cysD (WM42_1680).
2) Adenylyl sulfate <=> 3'-Phosphoadenylyl sulfate. Reaction R00509. No gene is listed for this step.
3) 3'-Phosphoadenylyl sulfate <=> Sulfite. Thioredoxin + 3'-Phosphoadenylyl sulfate <=> Thioredoxin disulfide + Sulfite + Adenosine 3',5'-bisphosphate (R02021, EC 1.8.4.8). Catalysed by phosphoadenosine phosphosulfate reductase: cysH (WM42_1679).
4) Sulfite <=> Hydrogen sulfide. Hydrogen sulfide + 6 Oxidized ferredoxin + 3 H2O <=> Sulfite + 6 Reduced ferredoxin + 6 H+ (R00859, EC 1.8.7.1). Catalysed by sulfite reductase (ferredoxin): WM42_0706.

[Homoprotocatechuate degradation, homoprotocatechuate => 2-oxohept-3-enedioate (module M00533, partly present)]
1) 3,4-Dihydroxyphenylacetate <=> 2-Hydroxy-5-carboxymethylmuconate semialdehyde. Reaction R03303. No gene is listed for this step.
2) 2-Hydroxy-5-carboxymethylmuconate semialdehyde <=> 5-Carboxymethyl-2-hydroxymuconate. 2-Hydroxy-5-carboxymethylmuconate semialdehyde + NAD+ + H2O <=> 5-Carboxymethyl-2-hydroxymuconate + NADH + H+ (R04418, EC 1.2.1.60). Catalysed by 5-carboxymethyl-2-hydroxymuconic-semialdehyde dehydrogenase: hpaE (WM42_1479).
3) 5-Carboxymethyl-2-hydroxymuconate <=> 5-Carboxy-2-oxohept-3-enedioate. Reaction R04379. No gene is listed for this step.
4) 5-Carboxy-2-oxohept-3-enedioate <=> 2-Hydroxyhepta-2,4-dienedioate. 5-Carboxy-2-oxohept-3-enedioate <=> 2-Hydroxyhepta-2,4-dienedioate + CO2 (R04380, EC 4.1.1.68). Catalysed by 5-oxopent-3-ene-1,2,5-tricarboxylate decarboxylase / 2-hydroxyhepta-2,4-diene-1,7-dioate isomerase: WM42_1477.
5) 2-Hydroxyhepta-2,4-dienedioate <=> 2-Oxohept-3-enedioate. 2-Oxohept-3-enedioate <=> 2-Hydroxyhepta-2,4-dienedioate (R04134, EC 5.3.3.-). Catalysed by 5-oxopent-3-ene-1,2,5-tricarboxylate decarboxylase / 2-hydroxyhepta-2,4-diene-1,7-dioate isomerase: WM42_1477.

[Isoleucine biosynthesis, pyruvate => 2-oxobutanoate (module M00535, partly present)]
1) Pyruvate <=> (R)-2-Methylmalate. Reaction R07399. No gene is listed for this step.
2) (R)-2-Methylmalate <=> 2-Methylmaleate. (R)-2-Methylmalate <=> 2-Methylmaleate + H2O (R03896, EC 4.2.1.35). Catalysed by 3-isopropylmalate/(R)-2-methylmalate dehydratase large subunit: leuC; 3-isopropylmalate/(R)-2-methylmalate dehydratase small subunit: leuD.
3) 2-Methylmaleate <=> D-erythro-3-Methylmalate. 2-Methylmaleate + H2O <=> D-erythro-3-Methylmalate (R03898, EC 4.2.1.35). Catalysed by 3-isopropylmalate/(R)-2-methylmalate dehydratase large subunit: leuC; 3-isopropylmalate/(R)-2-methylmalate dehydratase small subunit: leuD.
4) D-erythro-3-Methylmalate <=> 2-Oxobutanoate. 2-Oxobutanoate + CO2 + NADH + H+ <=> D-erythro-3-Methylmalate + NAD+ (R00994, EC 1.1.1.85). Catalysed by 3-isopropylmalate dehydrogenase: leuB.

[Trehalose biosynthesis, D-glucose-1P => trehalose (module M00565, partly present)]
1) D-Glucose 1-phosphate <=> ADP-glucose. ATP + D-Glucose 1-phosphate <=> Diphosphate + ADP-glucose (R00948, EC 2.7.7.27). Catalysed by glucose-1-phosphate adenylyltransferase: glgC (WM42_0372).
2) ADP-glucose <=> Amylose. Reaction R02421. No gene is listed for this step.
3) Amylose <=> Starch (R02110, EC 2.4.1.18). Catalysed by 1,4-alpha-glucan branching enzyme: glgB (WM42_0269).
4) Starch <=> Maltodextrin. Starch + n H2O <=> (n+1) Maltodextrin (R11261, EC 3.2.1.68). Catalysed by isoamylase: glgX (WM42_2317).
5) Maltodextrin <=> 1-alpha-D-[(1->4)-alpha-D-Glucosyl](n-1)-alpha-D-glucopyranoside. Reaction R01824. No gene is listed for this step.
6) 1-alpha-D-[(1->4)-alpha-D-Glucosyl](n-1)-alpha-D-glucopyranoside <=> alpha,alpha-Trehalose. Reaction R11256. No gene is listed for this step.

[Cysteine biosynthesis, methionine => cysteine (module M00609, partly present)]
1) L-Methionine <=> S-Adenosyl-L-methionine. Orthophosphate + Diphosphate + S-Adenosyl-L-methionine <=> ATP + L-Methionine + H2O (R00177, EC 2.5.1.6). Catalysed by S-adenosylmethionine synthetase: metK (WM42_0167).
2) S-Adenosyl-L-methionine <=> S-Adenosyl-L-homocysteine. Reaction R10404. No gene is listed for this step.
3) S-Adenosyl-L-homocysteine <=> S-Ribosyl-L-homocysteine. S-Adenosyl-L-homocysteine + H2O <=> S-Ribosyl-L-homocysteine + Adenine (R00194, EC 3.2.2.9). Catalysed by adenosylhomocysteine nucleosidase: WM42_1682.
4) S-Ribosyl-L-homocysteine <=> L-Homocysteine. S-Ribosyl-L-homocysteine <=> (S)-4,5-Dihydroxypentane-2,3-dione + L-Homocysteine (R01291, EC 4.4.1.21). Catalysed by S-ribosylhomocysteine lyase: WM42_1090.
5) L-Homocysteine <=> L-Cystathionine. Reaction R10305. No gene is listed for this step.
6) L-Cystathionine <=> L-Cysteine. Reaction R01001. No gene is listed for this step.

[Thiamine salvage pathway, HMP/HET => TMP (module M00899, partly present)]
1) 5-(2-Hydroxyethyl)-4-methylthiazole <=> 4-Methyl-5-(2-phosphooxyethyl)thiazole. Reaction R04448. No gene is listed for this step.
2) New starting compound: 4-Amino-5-hydroxymethyl-2-methylpyrimidine <=> 4-Amino-2-methyl-5-(phosphooxymethyl)pyrimidine. ATP + 4-Amino-5-hydroxymethyl-2-methylpyrimidine <=> ADP + 4-Amino-2-methyl-5-(phosphooxymethyl)pyrimidine (R03471, EC 2.7.1.49). Catalysed by hydroxymethylpyrimidine/phosphomethylpyrimidine kinase: thiD.
3) 4-Amino-2-methyl-5-(phosphooxymethyl)pyrimidine <=> 4-Amino-5-hydroxymethyl-2-methylpyrimidine diphosphate. Reaction R04509 (thiD), as in step 7 of module M00895.
4) 4-Amino-5-hydroxymethyl-2-methylpyrimidine diphosphate + 4-Methyl-5-(2-phosphooxyethyl)thiazole <=> Thiamin monophosphate. 4-Amino-5-hydroxymethyl-2-methylpyrimidine diphosphate + 4-Methyl-5-(2-phosphooxyethyl)thiazole <=> Diphosphate + Thiamin monophosphate (R03223, EC 2.5.1.3). Catalysed by thiamine-phosphate pyrophosphorylase: thiE.

[Sulfoquinovosyldiacylglycerol (SQDG) biosynthesis, glucose-1P => SQDG (module M01048, partly present)]
1) D-Glucose 1-phosphate <=> UDP-glucose. Reaction R00289 (WM42_0532), as in step 3 of module M00549.
2) UDP-glucose <=> UDP-6-sulfoquinovose. UDP-glucose + Sulfite <=> UDP-6-sulfoquinovose + H2O (R05775, EC 3.13.1.1). Catalysed by UDP-sulfoquinovose synthase: WM42_0503.
3) UDP-6-sulfoquinovose + 1,2-Diacyl-sn-glycerol <=> Sulfoquinovosyldiacylglycerol. UDP-6-sulfoquinovose + 1,2-Diacyl-sn-glycerol <=> Sulfoquinovosyldiacylglycerol + UDP (R06867). Catalysed by sulfoquinovosyltransferase: WM42_0504.

[Acylglycerol degradation (module M00098, partly present)]
1) Triacylglycerol <=> 1,2-Diacyl-sn-glycerol. Triacylglycerol + H2O <=> 1,2-Diacyl-sn-glycerol + Fatty acid (R02250, EC 3.1.1.3). Catalysed by triacylglycerol lipase: WM42_1297.
2) 1,2-Diacyl-sn-glycerol <=> 1-Acylglycerol. 1,2-Diacyl-sn-glycerol + H2O <=> 1-Acylglycerol + Fatty acid (R02687, EC 3.1.1.3). Catalysed by triacylglycerol lipase: WM42_1297.
3) 1-Acylglycerol <=> Glycerol. Reaction R01351. No gene is listed for this step.

[Glycogen degradation, glycogen => glucose-6P (module M00855, partly present)]
1) Starch <=> D-Glucose 1-phosphate. Starch + Orthophosphate <=> Amylose + D-Glucose 1-phosphate (R02111, EC 2.4.1.1). Catalysed by glycogen phosphorylase: WM42_2339; 4-alpha-glucanotransferase: malQ (WM42_2124).
2) D-Glucose 1-phosphate <=> D-Glucose 6-phosphate (R08639, EC 5.4.2.2). Catalysed by phosphoglucomutase: pgm.

[Guanine ribonucleotide degradation, GMP => Urate (module M00959, partly present)]
1) GMP <=> Guanosine. GMP + H2O <=> Guanosine + Orthophosphate (R01227, EC 3.1.3.5). Catalysed by 5'-nucleotidase: WM42_2572; 5'-nucleotidase: WM42_2204.
2) Guanosine <=> Guanine. Guanosine + Orthophosphate <=> Guanine + alpha-D-Ribose 1-phosphate (R02147, EC 2.4.2.1). Catalysed by purine-nucleoside phosphorylase: deoD; purine-nucleoside/S-methyl-5'-thioadenosine phosphorylase / adenosine deaminase: WM42_2286.
3) Guanine <=> Xanthine. Reaction R01676. No gene is listed for this step.
4) Xanthine <=> Urate. Reaction R02103 or R02107. No gene is listed for this step.

[Further reactions]
  Palmitoyl-CoA <=> trans-Hexadec-2-enoyl-CoA. Palmitoyl-CoA + FAD <=> trans-Hexadec-2-enoyl-CoA + FADH2 (R01279, EC 1.3.3.6). Catalysed by acyl-CoA oxidase: WM42_1846.
  (S)-3-Hydroxyhexadecanoyl-CoA <=> 3-Oxopalmitoyl-CoA. (S)-3-Hydroxyhexadecanoyl-CoA + NAD+ <=> 3-Oxopalmitoyl-CoA + NADH + H+ (R04737, EC 1.1.1.35). Catalysed by 3-hydroxyacyl-CoA dehydrogenase: WM42_0770.
  Tetradecanoyl-CoA <=> trans-Tetradec-2-enoyl-CoA. Tetradecanoyl-CoA + FAD <=> trans-Tetradec-2-enoyl-CoA + FADH2 (R03990, EC 1.3.3.6). Catalysed by acyl-CoA oxidase: WM42_1846.
  (S)-3-Hydroxytetradecanoyl-CoA <=> 3-Oxotetradecanoyl-CoA. (S)-3-Hydroxytetradecanoyl-CoA + NAD+ <=> 3-Oxotetradecanoyl-CoA + NADH (R04739, EC 1.1.1.35). Catalysed by 3-hydroxyacyl-CoA dehydrogenase: WM42_0770.
  Lauroyl-CoA <=> 2-trans-Dodecenoyl-CoA. Lauroyl-CoA + FAD <=> 2-trans-Dodecenoyl-CoA + FADH2 (R03857, EC 1.3.3.6). Catalysed by acyl-CoA oxidase: WM42_1846.
  (S)-3-Hydroxydodecanoyl-CoA <=> 3-Oxododecanoyl-CoA. (S)-3-Hydroxydodecanoyl-CoA + NAD+ <=> 3-Oxododecanoyl-CoA + NADH + H+ (R04741, EC 1.1.1.35). Catalysed by 3-hydroxyacyl-CoA dehydrogenase: WM42_0770.
  Decanoyl-CoA <=> trans-Dec-2-enoyl-CoA. Decanoyl-CoA + FAD <=> trans-Dec-2-enoyl-CoA + FADH2 (R04754, EC 1.3.3.6). Catalysed by acyl-CoA oxidase: WM42_1846.
  (S)-Hydroxydecanoyl-CoA <=> 3-Oxodecanoyl-CoA. (S)-Hydroxydecanoyl-CoA + NAD+ <=> 3-Oxodecanoyl-CoA + NADH + H+ (R04743, EC 1.1.1.35). Catalysed by 3-hydroxyacyl-CoA dehydrogenase: WM42_0770.
  Octanoyl-CoA <=> trans-Oct-2-enoyl-CoA. Octanoyl-CoA + FAD <=> trans-Oct-2-enoyl-CoA + FADH2 (R03777, EC 1.3.3.6). Catalysed by acyl-CoA oxidase: WM42_1846.
  (S)-3-Hydroxyoctanoyl-CoA <=> 3-Oxooctanoyl-CoA. (S)-3-Hydroxyoctanoyl-CoA + NAD+ <=> 3-Oxooctanoyl-CoA + NADH + H+ (R04745, EC 1.1.1.35). Catalysed by 3-hydroxyacyl-CoA dehydrogenase: WM42_0770.
  Hexanoyl-CoA <=> trans-Hex-2-enoyl-CoA. Hexanoyl-CoA + FAD <=> trans-Hex-2-enoyl-CoA + FADH2 (R04751, EC 1.3.3.6). Catalysed by acyl-CoA oxidase: WM42_1846.
  (S)-Hydroxyhexanoyl-CoA <=> 3-Oxohexanoyl-CoA. (S)-Hydroxyhexanoyl-CoA + NAD+ <=> 3-Oxohexanoyl-CoA + NADH + H+ (R04748, EC 1.1.1.35). Catalysed by 3-hydroxyacyl-CoA dehydrogenase: WM42_0770.
  3-Oxohexanoyl-CoA <=> Butanoyl-CoA + Acetyl-CoA. Acetyl-CoA + Butanoyl-CoA <=> CoA + 3-Oxohexanoyl-CoA (R01177, EC 2.3.1.9). Catalysed by acetyl-CoA C-acetyltransferase: WM42_0769, WM42_1847.
  Butanoyl-CoA <=> Crotonoyl-CoA. Butanoyl-CoA + FAD <=> FADH2 + Crotonoyl-CoA (R01175, EC 1.3.3.6). Catalysed by acyl-CoA oxidase: WM42_1846.
  Crotonoyl-CoA <=> (S)-3-Hydroxybutanoyl-CoA. (S)-3-Hydroxybutanoyl-CoA <=> Crotonoyl-CoA + H2O (R03026, EC 4.2.1.150). Catalysed by short-chain-enoyl-CoA hydratase: WM42_1536.
  (S)-3-Hydroxybutanoyl-CoA <=> Acetoacetyl-CoA. (S)-3-Hydroxybutanoyl-CoA + NAD+ <=> Acetoacetyl-CoA + NADH + H+ (R01975, EC 1.1.1.35). Catalysed by 3-hydroxyacyl-CoA dehydrogenase: WM42_0770.
  Acetoacetyl-CoA <=> Acetyl-CoA. 2 Acetyl-CoA <=> CoA + Acetoacetyl-CoA (R00238, EC 2.3.1.9). Catalysed by acetyl-CoA C-acetyltransferase: WM42_0769, WM42_1847.
  Propenoyl-CoA <=> Propanoyl-CoA. Propanoyl-CoA + NADP+ <=> Propenoyl-CoA + NADPH + H+ (R00919, EC 1.3.1.-). Catalysed by acrylyl-CoA reductase (NADPH): WM42_1549.
  Propanoyl-CoA <=> (S)-Methylmalonyl-CoA. ATP + Propanoyl-CoA + HCO3- <=> ADP + Orthophosphate + (S)-Methylmalonyl-CoA (R01859, EC 6.4.1.3). Catalysed by acetyl-CoA/propionyl-CoA/long-chain acyl-CoA carboxylase, biotin carboxylase, biotin carboxyl carrier protein: WM42_0765, WM42_0810; propionyl-CoA/long-chain acyl-CoA carboxylase carboxyl transferase subunit: WM42_0801, WM42_0803; acyl-CoA carboxylase epsilon subunit: WM42_0804.
  OPC8-CoA <=> trans-2-Enoyl-OPC8-CoA. OPC8-CoA + FAD <=> trans-2-Enoyl-OPC8-CoA + FADH2 (R07888, EC 1.3.3.6). Catalysed by acyl-CoA oxidase: WM42_1846.
  OPC6-CoA <=> trans-2-Enoyl-OPC6-CoA. OPC6-CoA + FAD <=> trans-2-Enoyl-OPC6-CoA + FADH2 (R07892, EC 1.3.3.6). Catalysed by acyl-CoA oxidase: WM42_1846.
  OPC4-CoA <=> trans-2-Enoyl-OPC4-CoA. OPC4-CoA + FAD <=> trans-2-Enoyl-OPC4-CoA + FADH2 (R07896, EC 1.3.3.6). Catalysed by acyl-CoA oxidase: WM42_1846.
  Pyruvate <=> Oxaloacetate. ATP + Pyruvate + HCO3- <=> ADP + Orthophosphate + Oxaloacetate (R00344, EC 6.4.1.1). Catalysed by pyruvate carboxylase: pyc (WM42_0812).
  2-Oxoglutarate <=> L-Glutamate. L-Glutamate + NADP+ + H2O <=> 2-Oxoglutarate + Ammonia + NADPH + H+ (R00248, EC 1.4.1.4). Catalysed by glutamate dehydrogenase (NADP+): WM42_2343.
  D-Erythrose 4-phosphate + Glycerone phosphate <=> Sedoheptulose 1,7-bisphosphate. Sedoheptulose 1,7-bisphosphate <=> Glycerone phosphate + D-Erythrose 4-phosphate (R01829, EC 4.1.2.13). Catalysed by fructose-bisphosphate aldolase, class II: fbaA.
  S-Adenosylmethioninamine <=> 5'-Methylthioadenosine. S-Adenosylmethioninamine + Putrescine <=> 5'-Methylthioadenosine + Spermidine (R01920, EC 2.5.1.16). Catalysed by spermidine synthase: WM42_1235.
  5'-Methylthioadenosine <=> 5-Methylthio-D-ribose. 5'-Methylthioadenosine + H2O <=> Adenine + 5-Methylthio-D-ribose (R01401, EC 3.2.2.9). Catalysed by adenosylhomocysteine nucleosidase: WM42_1682.
  5'-Methylthioadenosine <=> S-Methyl-5-thio-D-ribose 1-phosphate. 5'-Methylthioadenosine + Orthophosphate <=> Adenine + S-Methyl-5-thio-D-ribose 1-phosphate (R01402, EC 2.4.2.28). Catalysed by purine-nucleoside/S-methyl-5'-thioadenosine phosphorylase / adenosine deaminase: WM42_2286.
  Uroporphyrinogen III <=> Precorrin 2. 2 S-Adenosyl-L-methionine + Uroporphyrinogen III <=> 2 S-Adenosyl-L-homocysteine + Precorrin 2 (R03194, EC 2.1.1.107). Catalysed by uroporphyrin-III C-methyltransferase: cobA (WM42_0702); uroporphyrinogen III methyltransferase / synthase: WM42_1056.
  Geranylgeranyl diphosphate <=> Prephytoene diphosphate. 2 Geranylgeranyl diphosphate <=> Diphosphate + Prephytoene diphosphate (R02065, EC 2.5.1.32). Catalysed by 15-cis-phytoene synthase: WM42_1947.
  Prephytoene diphosphate <=> 15-cis-Phytoene. Prephytoene diphosphate <=> Diphosphate + 15-cis-Phytoene (R04218, EC 2.5.1.32). Catalysed by 15-cis-phytoene synthase: WM42_1947.
  Dolichyl phosphate D-mannose + [Protein]-L-serine <=> (Man)1 (Ser/Thr)1. Dolichyl phosphate D-mannose + [Protein]-L-serine <=> Dolichyl phosphate + G13027 (R07620, EC 2.4.1.109). Catalysed by dolichyl-phosphate-mannose-protein mannosyltransferase: WM42_0525.
  5-Aminopentanoate <=> 5-Oxopentanoate. 5-Aminopentanoate + 2-Oxoglutarate <=> 5-Oxopentanoate + L-Glutamate (R02274, EC 2.6.1.48). Catalysed by 4-aminobutyrate aminotransferase / (S)-3-amino-2-methylpropionate transaminase / 5-aminovalerate transaminase: gabT.
  5-Oxopentanoate <=> Glutarate. 5-Oxopentanoate + NAD+ + H2O <=> Glutarate + NADH + H+ (R02401, EC 1.2.1.20). Catalysed by succinate-semialdehyde dehydrogenase / glutarate-semialdehyde dehydrogenase: WM42_0425, WM42_0725, WM42_0731, WM42_1238, WM42_1483.
  Glutaryl-CoA <=> Crotonoyl-CoA. Glutaryl-CoA + Electron-transferring flavoprotein <=> Crotonoyl-CoA + Reduced electron-transferring flavoprotein + CO2 (R02488, EC 1.3.8.6). Catalysed by glutaryl-CoA dehydrogenase: WM42_0772.
  Precorrin 3A <=> Precorrin 3B. Precorrin 3A + Oxygen + NADH + H+ <=> Precorrin 3B + NAD+ + H2O (R05217, EC 1.14.13.83). Catalysed by precorrin-3B synthase: WM42_0083.
  D-Glycerate <=> 2-Phospho-D-glycerate. D-Glycerate + ATP <=> 2-Phospho-D-glycerate + ADP (R08572, EC 2.7.1.165). Catalysed by glycerate 2-kinase: WM42_2342.
  3-Ketoglutaryl-[acp] methyl ester <=> 3-Hydroxyglutaryl-[acp] methyl ester. 3-Ketoglutaryl-[acp] methyl ester + NADPH + H+ <=> 3-Hydroxyglutaryl-[acp] methyl ester + NADP+ (R10116, EC 1.1.1.100). Catalysed by 3-oxoacyl-[acyl-carrier protein] reductase: WM42_1848.
  3-Ketopimeloyl-[acp] methyl ester <=> 3-Hydroxypimeloyl-[acp] methyl ester. 3-Ketopimeloyl-[acp] methyl ester + NADPH + H+ <=> 3-Hydroxypimeloyl-[acp] methyl ester + NADP+ (R10120, EC 1.1.1.100). Catalysed by 3-oxoacyl-[acyl-carrier protein] reductase: WM42_1848.
  2-Methoxy-6-all-trans-polyprenyl-1,4-benzoquinol <=> 5-Methoxy-2-methyl-3-(all-trans-polyprenyl)benzene-1,4-diol. S-Adenosyl-L-methionine + 2-Methoxy-6-all-trans-polyprenyl-1,4-benzoquinol <=> S-Adenosyl-L-homocysteine + 5-Methoxy-2-methyl-3-(all-trans-polyprenyl)benzene-1,4-diol (R09737, EC 2.1.1.201). Catalysed by demethylmenaquinone methyltransferase / 2-methoxy-6-polyprenyl-1,4-benzoquinol methylase: WM42_1011.
  UDP-glucose <=> UDP-glucuronate. UDP-glucose + H2O + 2 NAD+ <=> UDP-glucuronate + 2 NADH + 2 H+ (R00286, EC 1.1.1.22). Catalysed by UDPglucose 6-dehydrogenase: WM42_1670.
  Dimethylbenzimidazole <=> N1-(5-Phospho-alpha-D-ribosyl)-5,6-dimethylbenzimidazole. Nicotinate D-ribonucleotide + Dimethylbenzimidazole <=> Nicotinate + N1-(5-Phospho-alpha-D-ribosyl)-5,6-dimethylbenzimidazole + H+ (R04148, EC 2.4.2.21). Catalysed by nicotinate-nucleotide--dimethylbenzimidazole phosphoribosyltransferase: WM42_2245.
  N1-(5-Phospho-alpha-D-ribosyl)-5,6-dimethylbenzimidazole <=> alpha-Ribazole. N1-(5-Phospho-alpha-D-ribosyl)-5,6-dimethylbenzimidazole + H2O <=> alpha-Ribazole + Orthophosphate (R04594, EC 3.1.3.73). Catalysed by ribonuclease H / adenosylcobalamin/alpha-ribazole phosphatase: WM42_2214.
  Nicotinate D-ribonucleotide <=> Deamino-NAD+. ATP + Nicotinate D-ribonucleotide <=> Diphosphate + Deamino-NAD+ (R03005, EC 2.7.7.18). Catalysed by nicotinate-nucleotide adenylyltransferase: nadD (WM42_2086).
  Deamino-NAD+ <=> NAD+. ATP + Deamino-NAD+ + Ammonia <=> AMP + Diphosphate + NAD+ (R00189, EC 6.3.1.5). Catalysed by NAD+ synthase: nadE (WM42_1899).
  (Z)-But-2-ene-1,2,3-tricarboxylate <=> (2S,3R)-3-Hydroxybutane-1,2,3-tricarboxylate. (2S,3R)-3-Hydroxybutane-1,2,3-tricarboxylate <=> (Z)-But-2-ene-1,2,3-tricarboxylate + H2O (R04425, EC 4.2.1.99). Catalysed by aconitate hydratase A / 2-methylisocitrate dehydratase: acnA.
  L-Leucine <=> 4-Methyl-2-oxopentanoate. L-Leucine + 2-Oxoglutarate <=> 4-Methyl-2-oxopentanoate + L-Glutamate (R01090, EC 2.6.1.42). Catalysed by branched-chain amino acid aminotransferase: ilvE.
  Pyruvate <=> L-Alanine. L-Alanine + 2-Oxoglutarate <=> Pyruvate + L-Glutamate (R00258, EC 2.6.1.2). Catalysed by alanine-synthesizing transaminase: WM42_1672.
  (6Z,9Z,12Z,15Z,18Z,21Z)-Tetracosahexaenoyl-CoA => (2E,6Z,9Z,12Z,15Z,18Z,21Z)-Tetracosaheptaenoyl-CoA. (6Z,9Z,12Z,15Z,18Z,21Z)-Tetracosahexaenoyl-CoA + Oxygen <=> (2E,6Z,9Z,12Z,15Z,18Z,21Z)-Tetracosaheptaenoyl-CoA + Hydrogen peroxide (R07934, EC 1.3.3.6). Catalysed by acyl-CoA oxidase: WM42_1846.
  (6Z,9Z,12Z,15Z,18Z)-Tetracosapentaenoyl-CoA => (2E,6Z,9Z,12Z,15Z,18Z)-Tetracosahexaenoyl-CoA. (6Z,9Z,12Z,15Z,18Z)-Tetracosapentaenoyl-CoA + Oxygen <=> (2E,6Z,9Z,12Z,15Z,18Z)-Tetracosahexaenoyl-CoA + Hydrogen peroxide (R07950, EC 1.3.3.6). Catalysed by acyl-CoA oxidase: WM42_1846.
  Anthraniloyl-CoA <=> 2-Methylquinolin-4-ol. Anthraniloyl-CoA + 2 Malonyl-CoA <=> 2-Methylquinolin-4-ol + 3 CO2 + 3 CoA (R12049, EC 2.3.1.-). Catalysed by acyl carrier protein: WM42_2205.
  Indoleglycerol phosphate <=> Indole. Indoleglycerol phosphate <=> Indole + D-Glyceraldehyde 3-phosphate (R02340, EC 4.2.1.20). Catalysed by tryptophan synthase alpha chain: trpA; tryptophan synthase beta chain: trpB.
  5,10-Methylenetetrahydrofolate <=> 5-Methyltetrahydrofolate. 5-Methyltetrahydrofolate + NAD+ <=> 5,10-Methylenetetrahydrofolate + NADH + H+ (R07168, EC 1.5.1.54). Catalysed by methylenetetrahydrofolate reductase (NADH): WM42_1414.
  2-Oxo-3-hydroxy-4-phosphobutanoate <=> O-Phospho-4-hydroxy-L-threonine. O-Phospho-4-hydroxy-L-threonine + 2-Oxoglutarate <=> 2-Oxo-3-hydroxy-4-phosphobutanoate + L-Glutamate (R05085, EC 2.6.1.52). Catalysed by phosphoserine aminotransferase: WM42_0596.
  L-4-Hydroxyphenylglycine + L-Arginine + L-Serine <=> Nocardicin G. 5 ATP + 3 L-4-Hydroxyphenylglycine + L-Arginine + L-Serine + H2O <=> 5 AMP + 5 Diphosphate + Nocardicin G + L-4-Hydroxyphenylglycyl-L-arginine (R10880). Catalysed by MbtH protein: mbtH (WM42_1385).
  Thiamin monophosphate <=> Thiamine. Thiamin monophosphate + H2O <=> Thiamine + Orthophosphate (R02135, EC 3.1.3.1, 3.1.3.100). Catalysed by alkaline phosphatase: WM42_1523; ribosome biogenesis GTPase / thiamine phosphate phosphatase: rsgA (WM42_0685).
  3-Ureidopropionate <=> beta-Alanine. 3-Ureidopropionate + H2O <=> beta-Alanine + CO2 + Ammonia (R00905, EC 3.5.1.6). Catalysed by beta-ureidopropionase / N-carbamoyl-L-amino-acid hydrolase: WM42_0739.
  (R)-3-Ureidoisobutyrate <=> (R)-3-Amino-2-methylpropanoate. (R)-3-Ureidoisobutyrate + H2O <=> (R)-3-Amino-2-methylpropanoate + CO2 + Ammonia (R04666, EC 3.5.1.6). Catalysed by beta-ureidopropionase / N-carbamoyl-L-amino-acid hydrolase: WM42_0739.
  L-Threonine <=> 2-Oxobutanoate. L-Threonine <=> 2-Oxobutanoate + Ammonia (R00996, EC 4.3.1.19). Catalysed by threonine dehydratase: ilvA (WM42_2310).
  Pimelate <=> Pimeloyl-CoA. ATP + Pimelate + CoA <=> AMP + Diphosphate + Pimeloyl-CoA (R03209, EC 6.2.1.14). Catalysed by 6-carboxyhexanoate--CoA ligase: WM42_2495.
  Ammonia <=> L-Glutamine. ATP + L-Glutamate + Ammonia <=> ADP + Orthophosphate + L-Glutamine (R00253, EC 6.3.1.2). Catalysed by glutamine synthetase: WM42_2220, WM42_2232.
  (2R)-3-Sulfolactate <=> 3-Sulfopyruvate. (2R)-3-Sulfolactate + NAD+ <=> 3-Sulfopyruvate + NADH + H+ (R07136, EC 1.1.1.37). Catalysed by malate dehydrogenase: mdh.
  Propanoyl-CoA <=> Propenoyl-CoA. Propanoyl-CoA + Oxygen <=> Propenoyl-CoA + Hydrogen peroxide (R12356, EC 1.3.3.6). Catalysed by acyl-CoA oxidase: WM42_1846.
  O-Phospho-L-homoserine <=> L-Threonine. O-Phospho-L-homoserine + H2O <=> L-Threonine + Orthophosphate (R01466, EC 4.2.3.1). Catalysed by threonine synthase: thrC (WM42_2227).
  Ascorbate <=> L-Ascorbate 6-phosphate. Protein N(pi)-phospho-L-histidine + Ascorbate <=> Protein histidine + L-Ascorbate 6-phosphate (R07671, EC 2.7.1.194). Catalysed by ascorbate PTS system EIIA or EIIAB component: WM42_0749; ascorbate PTS system EIIC component: WM42_0748.
  L-Serine <=> Pyruvate. L-Serine <=> Pyruvate + Ammonia (R00220, EC 4.3.1.17, 4.3.1.19). Catalysed by L-serine dehydratase: WM42_2486, WM42_2581; threonine dehydratase: ilvA.
  8-Amino-7-(carboxyamino)nonanoate <=> Dethiobiotin. 8-Amino-7-(carboxyamino)nonanoate + ATP <=> Dethiobiotin + ADP + Orthophosphate (R12934, EC 6.3.3.3). Catalysed by dethiobiotin synthetase: bioD.
  L-Glutamate + L-Cysteine <=> gamma-L-Glutamyl-L-cysteine. ATP + L-Glutamate + L-Cysteine <=> ADP + Orthophosphate + gamma-L-Glutamyl-L-cysteine (R00894, EC 6.3.2.2). Catalysed by glutamate---cysteine ligase / carboxylate-amine ligase: WM42_1725.
  S-Adenosyl-L-methionine <=> S-Adenosyl-L-homocysteine. S-Adenosyl-L-methionine + DNA cytosine <=> S-Adenosyl-L-homocysteine + 5-Methylcytosine in DNA (R04858, EC 2.1.1.37). Catalysed by DNA (cytosine-5)-methyltransferase 1: dcm (WM42_0352).
  1D-myo-Inositol 3-phosphate <=> myo-Inositol. 1D-myo-Inositol 3-phosphate + H2O <=> myo-Inositol + Orthophosphate (R01187, EC 3.1.3.25). Catalysed by myo-inositol-1(or 4)-monophosphatase: WM42_2331, suhB (WM42_2528).
  1-Acyl-sn-glycerol 3-phosphate <=> Phosphatidate. Phosphatidate + CoA <=> 1-Acyl-sn-glycerol 3-phosphate + Acyl-CoA (R02241, EC 2.3.1.51). Catalysed by 1-acyl-sn-glycerol-3-phosphate acyltransferase: WM42_2259.
  1,2-Diacyl-sn-glycerol <=> Triacylglycerol. Triacylglycerol + CoA <=> 1,2-Diacyl-sn-glycerol + Acyl-CoA (R02251, EC 2.3.1.20). Catalysed by diacylglycerol O-acyltransferase / trehalose O-mycolyltransferase / mycolyltransferase Ag85: WM42_1107, WM42_1639, WM42_1843.
  (S)-1-Pyrroline-5-carboxylate <=> L-Proline. L-Proline + NAD+ <=> (S)-1-Pyrroline-5-carboxylate + NADH + H+ (R01248, EC 1.5.1.2). Catalysed by pyrroline-5-carboxylate reductase: proC.
  Phosphatidate <=> CDP-diacylglycerol. CTP + Phosphatidate <=> Diphosphate + CDP-diacylglycerol (R01799, EC 2.7.7.41). Catalysed by phosphatidate cytidylyltransferase: WM42_2396.
  Fe-coproporphyrin III <=> Heme. Fe-coproporphyrin III + 2 S-Adenosyl-L-methionine <=> Heme + 2 CO2 + 2 5'-Deoxyadenosine + 2 L-Methionine (R12002, EC 1.3.98.6). Catalysed by AdoMet-dependent heme synthase: WM42_2363.
  L-Arogenate <=> L-Phenylalanine. L-Arogenate <=> L-Phenylalanine + H2O + CO2 (R00691, EC 4.2.1.51). Catalysed by prephenate dehydratase: WM42_1618.
  Nitrate <=> Nitrite. Nitrate + Hydroquinone <=> Nitrite + Quinone + H2O (R09497, EC 1.7.5.1). Catalysed by nitrate reductase / nitrite oxidoreductase, alpha subunit: WM42_0300; nitrate reductase / nitrite oxidoreductase, beta subunit: narH; nitrate reductase gamma subunit: narI.
  UDP-alpha-D-galactose <=> UDP-alpha-D-galactofuranose (R00505, EC 5.4.99.9). Catalysed by UDP-galactopyranose mutase: glf (WM42_1630).
  Hexadecanoic acid <=> Palmitoyl-CoA. ATP + Hexadecanoic acid + CoA <=> AMP + Palmitoyl-CoA + Diphosphate (R01280, EC 6.2.1.3). Catalysed by long-chain-fatty-acid---CoA ligase: WM42_1076, WM42_1078, WM42_1079, WM42_2125.
  D-Ribose 5-phosphate <=> 5-Phospho-alpha-D-ribose 1-diphosphate. ATP + D-Ribose 5-phosphate <=> AMP + 5-Phospho-alpha-D-ribose 1-diphosphate (R01049, EC 2.7.6.1). Catalysed by ribose-phosphate pyrophosphokinase: prs (WM42_0477).
